One subsystem of Path2Models BMID000000141956, a genome-scale metabolic model of Methylobacillus flagellatus (strain KT / ATCC 51484 / DSM 6875): 13 reactions and 26 genes.
The model assigns no subsystems; reactions are grouped by the KEGG pathway of their KEGG reaction, so a group may be only a fragment of its pathway. Arrows are two-way because the pipeline did not curate directions.

reaction | equation | compartment | EC | gene rule | PMID
4-imidazolone-5-propanoate:oxygen oxidoreductase | H2O + dioxygen + 4-Imidazolone-5-propanoate <=> hydrogen peroxide + hydantoin-5-propionate | intracellular | 1.14.13.-, 1.17.3.2 | Mfla_1784 or Mfla_2144 | -
1-(5-phospho-D-ribosyl)-ATP:diphosphate phospho-alpha-D-ribosyl-transferase | ATP + 5-phosphoribosyl diphosphate <=> diphosphate(3-) + 1-(5-phospho-D-ribosyl)-ATP | intracellular | 2.4.2.17 | Mfla_0247 or Mfla_1584 or MetaCyc_GHWJ_259_MONOMER | -
Phosphoribosyl-ATP pyrophosphohydrolase | H(+) + diphosphate(3-) + 1-(5-phosphoribosyl)-5'-AMP <=> 1-(5-phospho-D-ribosyl)-ATP + H2O | intracellular | 3.6.1.31 | Mfla_0256 or MetaCyc_GHWJ_268_MONOMER | -
5-Amino-2-oxopentanoate:2-oxoglutarate aminotransferase | 3-(imidazol-4-yl)-2-oxopropyl phosphate(2-) + L-glutamate <=> L-histidinol phosphate(1-) + 2-oxoglutarate | intracellular | 2.6.1.9 | Mfla_0249 or Mfla_1684 or MetaCyc_GHWJ_1725_MONOMER or MetaCyc_GHWJ_261_MONOMER | -
L-Histidinol-phosphate phosphohydrolase | L-histidinol(1+) + phosphate <=> L-histidinol phosphate(1-) + H2O | intracellular | 3.1.3.15 | MetaCyc_GHWJ_263_MONOMER | -
D-erythro-1-(Imidazol-4-yl)glycerol 3-phosphate hydro-lyase | 3-(imidazol-4-yl)-2-oxopropyl phosphate(2-) + H2O <=> D-erythro-1-(imidazol-4-yl)glycerol 3-phosphate(2-) | intracellular | 4.2.1.19 | Mfla_0251 or MetaCyc_GHWJ_263_MONOMER | -
R04558 | H(+) + D-erythro-1-(imidazol-4-yl)glycerol 3-phosphate(2-) + 5-amino-1-(5-phospho-D-ribosyl)imidazole-4-carboxamide(2-) + L-glutamate <=> 5-[(5-phospho-1-deoxy-D-ribulos-1-ylimino)methylamino]-1-(5-phospho-D-ribosyl)imidazole-4-carboxamide + L-glutamine zwitterion | intracellular | 2.4.2.-, 4.1.3.- | Mfla_0254 or Mfla_0252 or MetaCyc_GHWJ_264_MONOMER or MetaCyc_GHWJ_266_MONOMER | -
N-(5'-Phospho-D-ribosylformimino)-5-amino-1- (5''-phospho-D-ribosyl)-4-imidazolecarboxamide ketol-isomerase | 1-(5-phospho-D-ribosyl)-5-[(5-phospho-D-ribosylamino)methylideneamino]imidazole-4-carboxamide(4-) <=> 5-[(5-phospho-1-deoxy-D-ribulos-1-ylimino)methylamino]-1-(5-phospho-D-ribosyl)imidazole-4-carboxamide | intracellular | 5.3.1.16 | Mfla_0253 or Mfla_1651 or MetaCyc_GHWJ_265_MONOMER | -
1-(5-phospho-D-ribosyl)-AMP 1,6-hydrolase | 1-(5-phospho-D-ribosyl)-5-[(5-phospho-D-ribosylamino)methylideneamino]imidazole-4-carboxamide(4-) <=> 1-(5-phosphoribosyl)-5'-AMP + H2O | intracellular | 3.5.4.19 | Mfla_0255 or MetaCyc_GHWJ_267_MONOMER | -
S-adenosyl-L-methionine:L-histidine N-methyltransferase | H(+) + S-adenosyl-L-homocysteine + N(pros)-methyl-L-histidine <=> L-histidine zwitterion + S-adenosyl-L-methionine | intracellular | 2.1.1.- | Mfla_0736 | -
L-histidinal:NAD+ oxidoreductase | H2O + L-histidinal + NAD(+) <=> 2 H(+) + NADH(2-) + L-histidine zwitterion | intracellular | 1.1.1.23 | Mfla_0248 or MetaCyc_GHWJ_260_MONOMER | -
Imidazole acetaldehyde:NAD+ oxidoreductase | 2 H(+) + NADH(2-) + imidazole-4-acetate <=> imidazole-4-acetaldehyde + H2O + NAD(+) | intracellular | 1.2.1.3 | Mfla_1995 | -
L-Histidinol:NAD+ oxidoreductase | H(+) + NADH(2-) + L-histidinal <=> L-histidinol(1+) + NAD(+) | intracellular | 1.1.1.23 | Mfla_0248 or MetaCyc_GHWJ_260_MONOMER | -

Genes: Mfla_1784, Mfla_2144, Mfla_1995, Mfla_0247, Mfla_1584, MetaCyc_GHWJ_259_MONOMER, Mfla_0248, MetaCyc_GHWJ_260_MONOMER, Mfla_0249, Mfla_1684, MetaCyc_GHWJ_1725_MONOMER, MetaCyc_GHWJ_261_MONOMER, Mfla_0251, MetaCyc_GHWJ_263_MONOMER, Mfla_0253, Mfla_1651, MetaCyc_GHWJ_265_MONOMER, Mfla_0255, MetaCyc_GHWJ_267_MONOMER, Mfla_0256, MetaCyc_GHWJ_268_MONOMER, Mfla_0254, Mfla_0252, MetaCyc_GHWJ_264_MONOMER, MetaCyc_GHWJ_266_MONOMER, Mfla_0736

Subsystem: Histidine metabolism